A KEGG organism pathway
Organism: Gemmatimonas groenlandica (Prokaryotes > Bacteria > Gemmatimonadota > Gemmatimonas)
Projected from a reference pathway through KEGG orthologs, so not all of it need apply to this organism.
Only part of this genome's gene assignments is listed here. (part 2 of 2)

Further reactions
  2-Oxoglutarate <=> Succinyl-CoA. 2 Reduced ferredoxin + Succinyl-CoA + CO2 + 2 H+ <=> 2 Oxidized ferredoxin + 2-Oxoglutarate + CoA (R01197, EC 1.2.7.11, 1.2.7.3). Catalysed by 2-oxoglutarate/2-oxoacid ferredoxin oxidoreductase subunit alpha: HKW67_17655; 2-oxoglutarate/2-oxoacid ferredoxin oxidoreductase subunit beta: HKW67_17650.
  2-Oxoglutarate <=> Succinyl-CoA. 2-Oxoglutarate + CoA + NAD+ <=> Succinyl-CoA + CO2 + NADH + H+ (R08549, EC 1.2.1.105). Catalysed by dihydrolipoyl dehydrogenase: lpdA; 2-oxoglutarate dehydrogenase E2 component (dihydrolipoamide succinyltransferase): HKW67_04355.
  L-Glutamate <=> N-Acetyl-L-glutamate. Acetyl-CoA + L-Glutamate <=> CoA + N-Acetyl-L-glutamate (R00259, EC 2.3.1.1). Catalysed by glutamate N-acetyltransferase / amino-acid N-acetyltransferase: argJ (HKW67_01600).
  N-Acetyl-L-glutamate <=> N-Acetyl-L-glutamate 5-phosphate. ATP + N-Acetyl-L-glutamate <=> ADP + N-Acetyl-L-glutamate 5-phosphate (R02649, EC 2.7.2.8). Catalysed by acetylglutamate kinase: argB (HKW67_14690).
  Uroporphyrinogen I <=> Coproporphyrinogen I. Uroporphyrinogen I <=> Coproporphyrinogen I + 4 CO2 (R04972, EC 4.1.1.37). Catalysed by uroporphyrinogen decarboxylase: hemE.
  Coproporphyrinogen III <=> Coproporphyrin III. Coproporphyrinogen III + 3 Oxygen <=> Coproporphyrin III + 3 Hydrogen peroxide (R04178, EC 1.3.3.15). Catalysed by protoporphyrinogen/coproporphyrinogen III oxidase: hemG.
  Protoporphyrin <=> Magnesium protoporphyrin. ATP + Protoporphyrin + Magnesium cation + H2O <=> ADP + Orthophosphate + Magnesium protoporphyrin + 2 H+ (R03877, EC 6.6.1.1). Catalysed by magnesium chelatase subunit D: HKW67_08745; magnesium chelatase subunit I: bchI (HKW67_08750).
  Magnesium protoporphyrin <=> Magnesium protoporphyrin monomethyl ester. S-Adenosyl-L-methionine + Magnesium protoporphyrin <=> S-Adenosyl-L-homocysteine + Magnesium protoporphyrin monomethyl ester (R04237, EC 2.1.1.11). Catalysed by magnesium-protoporphyrin O-methyltransferase: HKW67_08875.
  Magnesium protoporphyrin monomethyl ester <=> 13(1)-Hydroxy-magnesium-protoporphyrin IX 13-monomethyl ester. Magnesium protoporphyrin monomethyl ester + NADPH + H+ + Oxygen <=> 13(1)-Hydroxy-magnesium-protoporphyrin IX 13-monomethyl ester + NADP+ + H2O (R06265, EC 1.14.13.81). Catalysed by magnesium-protoporphyrin IX monomethyl ester (oxidative) cyclase: acsF (HKW67_08865).
  13(1)-Hydroxy-magnesium-protoporphyrin IX 13-monomethyl ester <=> 13(1)-Oxo-magnesium-protoporphyrin IX 13-monomethyl ester. 13(1)-Hydroxy-magnesium-protoporphyrin IX 13-monomethyl ester + NADPH + H+ + Oxygen <=> 13(1)-Oxo-magnesium-protoporphyrin IX 13-monomethyl ester + NADP+ + 2 H2O (R06266, EC 1.14.13.81). Catalysed by magnesium-protoporphyrin IX monomethyl ester (oxidative) cyclase: acsF.
  13(1)-Oxo-magnesium-protoporphyrin IX 13-monomethyl ester <=> Divinylprotochlorophyllide. 13(1)-Oxo-magnesium-protoporphyrin IX 13-monomethyl ester + NADPH + H+ + Oxygen <=> Divinylprotochlorophyllide + NADP+ + 2 H2O (R06267, EC 1.14.13.81). Catalysed by magnesium-protoporphyrin IX monomethyl ester (oxidative) cyclase: acsF.
  L-Serine <=> Pyruvate. L-Serine <=> Pyruvate + Ammonia (R00220, EC 4.3.1.17). Catalysed by L-serine dehydratase: sdaAA (HKW67_10875), sdaAB (HKW67_10880).
  L-Serine <=> L-Cysteine. L-Serine + Hydrogen sulfide <=> L-Cysteine + H2O (R00891, EC 4.2.1.22). Catalysed by cystathionine beta-synthase: HKW67_15895.
  L-Serine <=> L-Cystathionine. L-Serine + L-Homocysteine <=> L-Cystathionine + H2O (R01290, EC 4.2.1.22). Catalysed by cystathionine beta-synthase: HKW67_15895.
  L-Cystathionine <=> L-Cysteine. L-Cystathionine + H2O <=> L-Cysteine + Ammonia + 2-Oxobutanoate (R01001, EC 4.4.1.1). Catalysed by cystathionine gamma-lyase: HKW67_02330.
  L-Homocysteine <=> L-Methionine. 5-Methyltetrahydrofolate + L-Homocysteine <=> Tetrahydrofolate + L-Methionine (R00946, EC 2.1.1.13). Catalysed by 5-methyltetrahydrofolate--homocysteine methyltransferase: metH (HKW67_12255).
  2-Oxo-5-methylthiopentanoic acid <=> Homomethionine. 2-Oxo-5-methylthiopentanoic acid + L-Amino acid <=> Homomethionine + 2-Oxo acid (R08622, EC 2.6.1.-). Catalysed by branched-chain amino acid aminotransferase: HKW67_16790.
  2-Phospho-D-glycerate <=> Phosphoenolpyruvate. 2-Phospho-D-glycerate <=> Phosphoenolpyruvate + H2O (R00658, EC 4.2.1.11). Catalysed by enolase 1/2/3: eno (HKW67_07875).
  2-Phospho-D-glycerate <=> 3-Phospho-D-glycerate (R01518, EC 5.4.2.12). Catalysed by 2,3-bisphosphoglycerate-independent phosphoglycerate mutase: HKW67_02180.
  Ammonia <=> L-Glutamine. L-Glutamine + H2O <=> L-Glutamate + Ammonia (R00256, EC 3.5.1.2, 6.3.5.5). Catalysed by carbamoyl-phosphate synthase large subunit: carB; carbamoyl-phosphate synthase small subunit: carA; phosphoribosylformylglycinamidine synthase subunit PurQ / glutaminase: purQ (HKW67_05335).
  ATP + Glycerol <=> ADP + sn-Glycerol 3-phosphate (R00847, EC 2.7.1.30). Catalysed by glycerol kinase: glpK (HKW67_10935).
  CDP-diacylglycerol <=> Phosphatidylserine. CDP-diacylglycerol + L-Serine <=> CMP + Phosphatidylserine (R01800, EC 2.7.8.8). Catalysed by CDP-diacylglycerol---serine O-phosphatidyltransferase: pssA (HKW67_05345).
  Phosphatidylserine <=> Phosphatidylethanolamine. Phosphatidylserine <=> Phosphatidylethanolamine + CO2 (R02055, EC 4.1.1.65). Catalysed by phosphatidylserine decarboxylase: psd (HKW67_09670).
  ADP <=> ATP. ATP + NDP <=> ADP + Nucleoside triphosphate (R00331, EC 2.7.4.6). Catalysed by nucleoside-diphosphate kinase: ndk (HKW67_05830).
  L-Ornithine <=> L-Glutamate 5-semialdehyde. L-Ornithine + 2-Oxoglutarate <=> L-Glutamate 5-semialdehyde + L-Glutamate (R00667, EC 2.6.1.13). Catalysed by ornithine--oxo-acid transaminase: rocD (HKW67_18465).
  N-Acetyl-L-glutamate 5-semialdehyde <=> N-Acetyl-L-glutamate 5-phosphate. N-Acetyl-L-glutamate 5-semialdehyde + Orthophosphate + NADP+ <=> N-Acetyl-L-glutamate 5-phosphate + NADPH + H+ (R03443, EC 1.2.1.38). Catalysed by N-acetyl-gamma-glutamyl-phosphate reductase: argC (HKW67_14695).
  N-Methylputrescine <=> 1-Methylpyrrolinium. N-Methylputrescine + Oxygen + H+ <=> 1-Methylpyrrolinium + Hydrogen peroxide + Ammonia (R04027, EC 1.4.3.21). Catalysed by primary-amine oxidase: HKW67_20165.
  sn-Glycerol 3-phosphate <=> 1-Acyl-sn-glycerol 3-phosphate. Acyl phosphate + sn-Glycerol 3-phosphate <=> 1-Acyl-sn-glycerol 3-phosphate + Orthophosphate (R12241, EC 2.3.1.275). Catalysed by acyl phosphate:glycerol-3-phosphate acyltransferase: plsY (HKW67_06035).
  2-Polyprenyl-6-methoxy-1,4-benzoquinone <=> 2-Polyprenyl-3-methyl-6-methoxy-1,4-benzoquinone. 2-Polyprenyl-6-methoxy-1,4-benzoquinone + S-Adenosyl-L-methionine <=> 2-Polyprenyl-3-methyl-6-methoxy-1,4-benzoquinone + S-Adenosyl-L-homocysteine (R08774). Catalysed by demethylmenaquinone methyltransferase / 2-methoxy-6-polyprenyl-1,4-benzoquinol methylase: HKW67_02285, HKW67_08630.
  D-Fructose 6-phosphate <=> D-Fructose 1,6-bisphosphate. ATP + D-Fructose 6-phosphate <=> ADP + D-Fructose 1,6-bisphosphate (R00756, EC 2.7.1.11). Catalysed by ATP-dependent phosphofructokinase / diphosphate-dependent phosphofructokinase: HKW67_22095.
  D-Glyceraldehyde 3-phosphate <=> 3-Phospho-D-glyceroyl phosphate. D-Glyceraldehyde 3-phosphate + Orthophosphate + NAD+ <=> 3-Phospho-D-glyceroyl phosphate + NADH + H+ (R01061, EC 1.2.1.12). Catalysed by glyceraldehyde 3-phosphate dehydrogenase (phosphorylating): gap (HKW67_05655).
  D-Glyceraldehyde 3-phosphate + D-Fructose 6-phosphate <=> D-Erythrose 4-phosphate + D-Xylulose 5-phosphate. D-Fructose 6-phosphate + D-Glyceraldehyde 3-phosphate <=> D-Erythrose 4-phosphate + D-Xylulose 5-phosphate (R01067, EC 2.2.1.1). Catalysed by transketolase: HKW67_00125.
  D-Glyceraldehyde 3-phosphate + Sedoheptulose 7-phosphate <=> D-Xylulose 5-phosphate + D-Ribose 5-phosphate. Sedoheptulose 7-phosphate + D-Glyceraldehyde 3-phosphate <=> D-Ribose 5-phosphate + D-Xylulose 5-phosphate (R01641, EC 2.2.1.1). Catalysed by transketolase: HKW67_00125.
  D-Ribose 5-phosphate <=> 5-Phospho-alpha-D-ribose 1-diphosphate. ATP + D-Ribose 5-phosphate <=> AMP + 5-Phospho-alpha-D-ribose 1-diphosphate (R01049, EC 2.7.6.1). Catalysed by ribose-phosphate pyrophosphokinase: HKW67_08310.
  D-Ribose 5-phosphate <=> D-Ribulose 5-phosphate (R01056, EC 5.3.1.6). Catalysed by ribose 5-phosphate isomerase B: rpiB (HKW67_07910).
  D-Fructose 6-phosphate <=> D-Fructose 1,6-bisphosphate. D-Fructose 1,6-bisphosphate + H2O <=> D-Fructose 6-phosphate + Orthophosphate (R00762, EC 3.1.3.11). Catalysed by fructose-1,6-bisphosphatase I / sedoheptulose-1,7-bisphosphatase: HKW67_18620; fructose-1,6-bisphosphatase I: fbp (HKW67_07070).
  D-Fructose 6-phosphate <=> D-Fructose 1,6-bisphosphate. Diphosphate + D-Fructose 6-phosphate <=> Orthophosphate + D-Fructose 1,6-bisphosphate (R00764, EC 2.7.1.90). Catalysed by ATP-dependent phosphofructokinase / diphosphate-dependent phosphofructokinase: HKW67_22095.
  2-Oxoadipate <=> Glutaryl-CoA. 2-Oxoadipate + CoA + NAD+ <=> Glutaryl-CoA + CO2 + NADH + H+ (R01933, EC 1.2.1.-). Catalysed by dihydrolipoyl dehydrogenase: lpdA; 2-oxoglutarate dehydrogenase E2 component (dihydrolipoamide succinyltransferase): HKW67_04355.
  Indole <=> L-Tryptophan. L-Serine + Indole <=> L-Tryptophan + H2O (R00674, EC 4.2.1.20). Catalysed by tryptophan synthase alpha chain: HKW67_05415; tryptophan synthase beta chain: trpB.
  L-Arginine <=> Urea + L-Ornithine. L-Arginine + H2O <=> L-Ornithine + Urea (R00551, EC 3.5.3.1). Catalysed by arginase: rocF (HKW67_18470).
  L-Arginine <=> Agmatine. L-Arginine <=> Agmatine + CO2 (R00566, EC 4.1.1.19). Catalysed by arginine decarboxylase: speA (HKW67_04120).
  Propanoyl-CoA <=> (S)-Methylmalonyl-CoA. ATP + Propanoyl-CoA + HCO3- <=> ADP + Orthophosphate + (S)-Methylmalonyl-CoA (R01859, EC 6.4.1.3). Catalysed by propionyl-CoA carboxylase beta subunit: HKW67_05120.
  Prephenate <=> 3-(4-Hydroxyphenyl)pyruvate. Prephenate + NAD+ <=> 3-(4-Hydroxyphenyl)pyruvate + CO2 + NADH + H+ (R01728, EC 1.3.1.12). Catalysed by chorismate mutase / prephenate dehydrogenase: tyrA.
  Isocitrate <=> Oxalosuccinate. Isocitrate + NADP+ <=> Oxalosuccinate + NADPH + H+ (R01899, EC 1.1.1.42). Catalysed by isocitrate dehydrogenase: HKW67_02740.
  Oxalosuccinate <=> 2-Oxoglutarate. Oxalosuccinate <=> 2-Oxoglutarate + CO2 (R00268, EC 1.1.1.42). Catalysed by isocitrate dehydrogenase: HKW67_02740.
  D-Glucose 1-phosphate <=> alpha-D-Glucose 6-phosphate (R00959, EC 5.4.2.2). Catalysed by phosphoglucomutase: HKW67_20955; phosphomannomutase / phosphoglucomutase: HKW67_05805.
  alpha-D-Glucose 6-phosphate <=> beta-D-Glucose 6-phosphate (R02739, EC 5.3.1.9). Catalysed by glucose-6-phosphate isomerase: HKW67_09075.
  beta-D-Glucose 6-phosphate <=> D-Glucono-1,5-lactone 6-phosphate. beta-D-Glucose 6-phosphate + NADP+ <=> D-Glucono-1,5-lactone 6-phosphate + NADPH + H+ (R02736, EC 1.1.1.363, 1.1.1.49). Catalysed by glucose-6-phosphate 1-dehydrogenase: zwf (HKW67_00190).
  D-Glucono-1,5-lactone 6-phosphate <=> 6-Phospho-D-gluconate. D-Glucono-1,5-lactone 6-phosphate + H2O <=> 6-Phospho-D-gluconate (R02035, EC 3.1.1.31). Catalysed by 6-phosphogluconolactonase: pgl (HKW67_00200).
  6-Phospho-D-gluconate <=> D-Ribulose 5-phosphate. 6-Phospho-D-gluconate + NADP+ <=> D-Ribulose 5-phosphate + CO2 + NADPH + H+ (R01528, EC 1.1.1.44). Catalysed by 6-phosphogluconate dehydrogenase: gnd (HKW67_00185).
  6-Phospho-D-gluconate <=> D-Ribulose 5-phosphate. 6-Phospho-D-gluconate + NAD+ <=> D-Ribulose 5-phosphate + CO2 + NADH + H+ (R10221, EC 1.1.1.343). Catalysed by 6-phosphogluconate dehydrogenase: gnd.
  beta-D-Glucose 6-phosphate <=> D-Glucono-1,5-lactone 6-phosphate. beta-D-Glucose 6-phosphate + NAD+ <=> D-Glucono-1,5-lactone 6-phosphate + NADH + H+ (R10907, EC 1.1.1.363). Catalysed by glucose-6-phosphate 1-dehydrogenase: zwf.
  alpha-D-Glucose 6-phosphate <=> beta-D-Fructose 6-phosphate (R02740, EC 5.3.1.9). Catalysed by glucose-6-phosphate isomerase: HKW67_09075.
  alpha-D-Glucose 6-phosphate <=> D-Fructose 6-phosphate (R13199, EC 5.3.1.9). Catalysed by glucose-6-phosphate isomerase: HKW67_09075.
  D-Glucose 1-phosphate <=> D-Glucose 6-phosphate (R08639, EC 5.4.2.2). Catalysed by phosphoglucomutase: HKW67_20955; phosphomannomutase / phosphoglucomutase: HKW67_05805.
  D-Glucose 6-phosphate <=> D-Glucose. ATP + D-Glucose <=> ADP + D-Glucose 6-phosphate (R00299, EC 2.7.1.2). Catalysed by glucokinase: HKW67_03315.
  D-Glucose 6-phosphate <=> D-Fructose 6-phosphate (R00771, EC 5.3.1.9). Catalysed by glucose-6-phosphate isomerase: HKW67_09075.
  1D-myo-Inositol 3-phosphate <=> myo-Inositol. 1D-myo-Inositol 3-phosphate + H2O <=> myo-Inositol + Orthophosphate (R01187, EC 3.1.3.25). Catalysed by myo-inositol-1(or 4)-monophosphatase: HKW67_10390.
  Starch <=> D-Glucose 1-phosphate. Starch + Orthophosphate <=> Amylose + D-Glucose 1-phosphate (R02111, EC 2.4.1.1). Catalysed by glycogen phosphorylase: glgP (HKW67_07635); 4-alpha-glucanotransferase: malQ (HKW67_13100).
  1-Hydroxy-1,2-dihydrolycopene <=> 3,4-Dihydroanhydrorhodovibrin. 1-Hydroxy-1,2-dihydrolycopene + S-Adenosyl-L-methionine <=> 3,4-Dihydroanhydrorhodovibrin + S-Adenosyl-L-homocysteine (R07527, EC 2.1.1.210). Catalysed by demethylspheroidene O-methyltransferase: HKW67_08755.
  3',4'-Dihydrorhodovibrin <=> 3,4,3',4'-Tetrahydrospirilloxanthin. 3',4'-Dihydrorhodovibrin + S-Adenosyl-L-methionine <=> 3,4,3',4'-Tetrahydrospirilloxanthin + S-Adenosyl-L-homocysteine (R07529, EC 2.1.1.210). Catalysed by demethylspheroidene O-methyltransferase: HKW67_08755.
  Succinate <=> Succinyl-CoA. ATP + Succinate + CoA <=> ADP + Orthophosphate + Succinyl-CoA (R00405, EC 6.2.1.5). Catalysed by succinyl-CoA synthetase alpha subunit: sucD (HKW67_05820); succinyl-CoA synthetase beta subunit: sucC (HKW67_05815).
  Succinate <=> Succinyl-CoA. Succinyl-CoA + (S)-Malate <=> Succinate + L-Malyl-CoA (R00406, EC 2.8.3.22). Catalysed by succinyl-CoA:(S)-malate CoA-transferase subunit A: HKW67_06665; succinyl-CoA:(S)-malate CoA-transferase subunit B: HKW67_06660.
  Fe-coproporphyrin III <=> Coproporphyrin III. Fe-coproporphyrin III + 2 H+ <=> Coproporphyrin III + Fe2+ (R11329, EC 4.99.1.9). Catalysed by protoporphyrin/coproporphyrin ferrochelatase: hemH.
  Aminofructose 6-phosphate <=> Iminoerythrose 4-phosphate. Aminofructose 6-phosphate + D-Ribose 5-phosphate <=> Iminoerythrose 4-phosphate + Sedoheptulose 7-phosphate (R06590, EC 2.2.1.1). Catalysed by transketolase: HKW67_00125.
  Cadaverine <=> 5-Aminopentanal. Cadaverine + H2O + Oxygen <=> 5-Aminopentanal + Ammonia + Hydrogen peroxide (R06740, EC 1.4.3.21). Catalysed by primary-amine oxidase: HKW67_20165.
  AMP <=> ADP. ATP + AMP <=> 2 ADP (R00127, EC 2.7.4.3). Catalysed by adenylate kinase: HKW67_10410.
  IMP <=> 1-(5'-Phosphoribosyl)-5-formamido-4-imidazolecarboxamide. IMP + H2O <=> 1-(5'-Phosphoribosyl)-5-formamido-4-imidazolecarboxamide (R01127, EC 3.5.4.10). Catalysed by phosphoribosylaminoimidazolecarboxamide formyltransferase / IMP cyclohydrolase: purH (HKW67_07990).
  IMP <=> Xanthosine 5'-phosphate. IMP + NAD+ + H2O <=> Xanthosine 5'-phosphate + NADH + H+ (R01130, EC 1.1.1.205). Catalysed by IMP dehydrogenase: guaB (HKW67_02215).
  Xanthosine 5'-phosphate <=> Xanthine. Xanthosine 5'-phosphate + Diphosphate <=> Xanthine + 5-Phospho-alpha-D-ribose 1-diphosphate (R02142, EC 2.4.2.8). Catalysed by hypoxanthine phosphoribosyltransferase: hpt (HKW67_07360).
  Xanthosine 5'-phosphate <=> Xanthosine. Xanthosine 5'-phosphate + H2O <=> Xanthosine + Orthophosphate (R02719, EC 3.1.3.5). Catalysed by 5'/3'-nucleotidase: surE (HKW67_06020); 2',3'-cyclic-nucleotide 2'-phosphodiesterase / 3'-nucleotidase / 5'-nucleotidase: HKW67_02605; 5'-nucleotidase / UDP-sugar diphosphatase: HKW67_22170.
  Xanthosine <=> Xanthine. Xanthosine + Orthophosphate <=> Xanthine + alpha-D-Ribose 1-phosphate (R02297, EC 2.4.2.1). Catalysed by purine-nucleoside phosphorylase: HKW67_02620, HKW67_07330.
  L-Asparagine <=> L-Aspartate. ATP + L-Aspartate + L-Glutamine + H2O <=> AMP + Diphosphate + L-Asparagine + L-Glutamate (R00578, EC 6.3.5.4). Catalysed by asparagine synthase (glutamine-hydrolysing): asnB (HKW67_00650), asnB (HKW67_12265).
  (S)-Lactate <=> Pyruvate. (S)-Lactate + NAD+ <=> Pyruvate + NADH + H+ (R00703, EC 1.1.1.27). Catalysed by L-lactate dehydrogenase: HKW67_09690.
  5-Phosphoribosylamine <=> 5-Phospho-alpha-D-ribose 1-diphosphate. 5-Phosphoribosylamine + Diphosphate + L-Glutamate <=> L-Glutamine + 5-Phospho-alpha-D-ribose 1-diphosphate + H2O (R01072, EC 2.4.2.14). Catalysed by amidophosphoribosyltransferase: HKW67_05325.
  L-Leucine <=> 4-Methyl-2-oxopentanoate. L-Leucine + 2-Oxoglutarate <=> 4-Methyl-2-oxopentanoate + L-Glutamate (R01090, EC 2.6.1.42). Catalysed by branched-chain amino acid aminotransferase: HKW67_16790.
  Butanoyl-CoA <=> Crotonoyl-CoA. Butanoyl-CoA + FAD <=> FADH2 + Crotonoyl-CoA (R01175, EC 1.3.8.1). Catalysed by butyryl-CoA dehydrogenase: HKW67_05520, HKW67_07920, HKW67_12285.
  beta-D-Glucose <=> beta-D-Glucose 6-phosphate. ATP + beta-D-Glucose <=> ADP + beta-D-Glucose 6-phosphate (R01600, EC 2.7.1.2). Catalysed by glucokinase: HKW67_03315.
  alpha-D-Glucose <=> alpha-D-Glucose 6-phosphate. ATP + alpha-D-Glucose <=> ADP + alpha-D-Glucose 6-phosphate (R01786, EC 2.7.1.2). Catalysed by glucokinase: HKW67_03315.
  (S)-3-Hydroxybutanoyl-CoA <=> Acetoacetyl-CoA. (S)-3-Hydroxybutanoyl-CoA + NAD+ <=> Acetoacetyl-CoA + NADH + H+ (R01975, EC 1.1.1.35). Catalysed by 3-hydroxyacyl-CoA dehydrogenase / enoyl-CoA hydratase / 3-hydroxybutyryl-CoA epimerase: fadJ (HKW67_21650).
  N-Acetylornithine <=> N-Acetyl-L-glutamate 5-semialdehyde. N-Acetylornithine + 2-Oxoglutarate <=> N-Acetyl-L-glutamate 5-semialdehyde + L-Glutamate (R02283, EC 2.6.1.11). Catalysed by acetylornithine/N-succinyldiaminopimelate aminotransferase: HKW67_14685.
  Prunasin <=> Mandelonitrile. Prunasin + H2O <=> Mandelonitrile + D-Glucose (R02558, EC 3.2.1.21). Catalysed by beta-glucosidase: HKW67_02140.
  Prunasin <=> Amygdalin. Prunasin + D-Glucose <=> Amygdalin + H2O (R02985, EC 3.2.1.21). Catalysed by beta-glucosidase: HKW67_02140.
  (S)-3-Hydroxybutanoyl-CoA <=> Crotonoyl-CoA. (S)-3-Hydroxybutanoyl-CoA <=> Crotonoyl-CoA + H2O (R03026, EC 4.2.1.17). Catalysed by 3-hydroxyacyl-CoA dehydrogenase / enoyl-CoA hydratase / 3-hydroxybutyryl-CoA epimerase: fadJ.
  (S)-2-Methylbutanoyl-CoA <=> 2-Methylbut-2-enoyl-CoA. (S)-2-Methylbutanoyl-CoA + Acceptor <=> 2-Methylbut-2-enoyl-CoA + Reduced acceptor (R03172, EC 1.3.8.1). Catalysed by butyryl-CoA dehydrogenase: HKW67_05520, HKW67_07920, HKW67_12285.
  5-Phosphoribosylamine <=> 5'-Phosphoribosylglycinamide. ATP + 5-Phosphoribosylamine + Glycine <=> ADP + Orthophosphate + 5'-Phosphoribosylglycinamide (R04144, EC 6.3.4.13). Catalysed by phosphoribosylamine---glycine ligase: purD (HKW67_02320).
  5'-Phosphoribosylglycinamide <=> 5'-Phosphoribosyl-N-formylglycinamide. 10-Formyltetrahydrofolate + 5'-Phosphoribosylglycinamide <=> Tetrahydrofolate + 5'-Phosphoribosyl-N-formylglycinamide (R04325, EC 2.1.2.2). Catalysed by phosphoribosylglycinamide formyltransferase 1: purN (HKW67_07985).
  5'-Phosphoribosyl-N-formylglycinamide <=> 2-(Formamido)-N1-(5'-phosphoribosyl)acetamidine. ATP + 5'-Phosphoribosyl-N-formylglycinamide + L-Glutamine + H2O <=> ADP + Orthophosphate + 2-(Formamido)-N1-(5'-phosphoribosyl)acetamidine + L-Glutamate (R04463, EC 6.3.5.3). Catalysed by phosphoribosylformylglycinamidine synthase subunit PurS: purS (HKW67_05340); phosphoribosylformylglycinamidine synthase subunit PurQ / glutaminase: purQ; phosphoribosylformylglycinamidine synthase subunit PurL: purL (HKW67_05330).
  2-(Formamido)-N1-(5'-phosphoribosyl)acetamidine <=> Aminoimidazole ribotide. ATP + 2-(Formamido)-N1-(5'-phosphoribosyl)acetamidine <=> ADP + Orthophosphate + Aminoimidazole ribotide (R04208, EC 6.3.3.1). Catalysed by phosphoribosylformylglycinamidine cyclo-ligase: HKW67_06950.
  Aminoimidazole ribotide <=> 5-Carboxyamino-1-(5-phospho-D-ribosyl)imidazole. ATP + Aminoimidazole ribotide + HCO3- <=> ADP + Orthophosphate + 5-Carboxyamino-1-(5-phospho-D-ribosyl)imidazole (R07404, EC 6.3.4.18). Catalysed by 5-(carboxyamino)imidazole ribonucleotide synthase: purK (HKW67_03130).
  5-Carboxyamino-1-(5-phospho-D-ribosyl)imidazole <=> 1-(5-Phospho-D-ribosyl)-5-amino-4-imidazolecarboxylate (R07405, EC 5.4.99.18). Catalysed by 5-(carboxyamino)imidazole ribonucleotide mutase: purE (HKW67_03135).
  1-(5-Phospho-D-ribosyl)-5-amino-4-imidazolecarboxylate <=> 1-(5'-Phosphoribosyl)-5-amino-4-(N-succinocarboxamide)-imidazole. ATP + 1-(5-Phospho-D-ribosyl)-5-amino-4-imidazolecarboxylate + L-Aspartate <=> ADP + Orthophosphate + 1-(5'-Phosphoribosyl)-5-amino-4-(N-succinocarboxamide)-imidazole (R04591, EC 6.3.2.6). Catalysed by phosphoribosylaminoimidazole-succinocarboxamide synthase: HKW67_05355.
  1-(5'-Phosphoribosyl)-5-amino-4-(N-succinocarboxamide)-imidazole <=> 1-(5'-Phosphoribosyl)-5-amino-4-imidazolecarboxamide. 1-(5'-Phosphoribosyl)-5-amino-4-(N-succinocarboxamide)-imidazole <=> Fumarate + 1-(5'-Phosphoribosyl)-5-amino-4-imidazolecarboxamide (R04559, EC 4.3.2.2). Catalysed by adenylosuccinate lyase: HKW67_05360.
  1-(5'-Phosphoribosyl)-5-amino-4-imidazolecarboxamide <=> 1-(5'-Phosphoribosyl)-5-formamido-4-imidazolecarboxamide. 10-Formyltetrahydrofolate + 1-(5'-Phosphoribosyl)-5-amino-4-imidazolecarboxamide <=> Tetrahydrofolate + 1-(5'-Phosphoribosyl)-5-formamido-4-imidazolecarboxamide (R04560, EC 2.1.2.3). Catalysed by phosphoribosylaminoimidazolecarboxamide formyltransferase / IMP cyclohydrolase: purH.
  (2S,3S)-3-Hydroxy-2-methylbutanoyl-CoA <=> 2-Methylacetoacetyl-CoA. (2S,3S)-3-Hydroxy-2-methylbutanoyl-CoA + NAD+ <=> 2-Methylacetoacetyl-CoA + NADH + H+ (R04203, EC 1.1.1.35). Catalysed by 3-hydroxyacyl-CoA dehydrogenase / enoyl-CoA hydratase / 3-hydroxybutyryl-CoA epimerase: fadJ.
  (2S,3S)-3-Hydroxy-2-methylbutanoyl-CoA <=> 2-Methylbut-2-enoyl-CoA. (2S,3S)-3-Hydroxy-2-methylbutanoyl-CoA <=> 2-Methylbut-2-enoyl-CoA + H2O (R04204, EC 4.2.1.17). Catalysed by 3-hydroxyacyl-CoA dehydrogenase / enoyl-CoA hydratase / 3-hydroxybutyryl-CoA epimerase: fadJ.
  N6-Acetyl-LL-2,6-diaminoheptanedioate <=> N-Acetyl-L-2-amino-6-oxopimelate. N6-Acetyl-LL-2,6-diaminoheptanedioate + 2-Oxoglutarate <=> N-Acetyl-L-2-amino-6-oxopimelate + L-Glutamate (R04467, EC 2.6.1.-). Catalysed by aminotransferase: HKW67_08225.
  2-Octaprenyl-6-methoxy-1,4-benzoquinone <=> 2-Octaprenyl-3-methyl-6-methoxy-1,4-benzoquinone. 2-Octaprenyl-6-methoxy-1,4-benzoquinone + S-Adenosyl-L-methionine <=> 2-Octaprenyl-3-methyl-6-methoxy-1,4-benzoquinone + S-Adenosyl-L-homocysteine (R04990). Catalysed by demethylmenaquinone methyltransferase / 2-methoxy-6-polyprenyl-1,4-benzoquinol methylase: HKW67_02285, HKW67_08630.
  Chlorophyllide <=> Chlorophyll a. Chlorophyllide + Phytyl diphosphate <=> Chlorophyll a + Diphosphate (R06284, EC 2.5.1.62). Catalysed by chlorophyll/bacteriochlorophyll a synthase: chlG (HKW67_08915).
  Chlorophyllide b <=> Chlorophyll b. Chlorophyllide b + Phytyl diphosphate <=> Chlorophyll b + Diphosphate (R09067, EC 2.5.1.62). Catalysed by chlorophyll/bacteriochlorophyll a synthase: chlG.
  Chlorophyllide <=> 3-Vinylbacteriochlorophyllide a. Chlorophyllide + 2 Reduced ferredoxin + ATP + H2O + 2 H+ <=> 3-Vinylbacteriochlorophyllide a + 2 Oxidized ferredoxin + ADP + Orthophosphate (R09053, EC 1.3.7.15). Catalysed by 3,8-divinyl chlorophyllide a/chlorophyllide a reductase subunit Y: bchY (HKW67_08770); 3,8-divinyl chlorophyllide a/chlorophyllide a reductase subunit Z: bchZ (HKW67_08775).
  3-Vinylbacteriochlorophyllide a <=> 3-Hydroxyethylbacteriochlorophyllide a. 3-Vinylbacteriochlorophyllide a + H2O <=> 3-Hydroxyethylbacteriochlorophyllide a (R09054, EC 4.2.1.165). Catalysed by 3-vinyl bacteriochlorophyllide hydratase: bchF (HKW67_08900).
  3-Hydroxyethylbacteriochlorophyllide a <=> Bacteriochlorophyllide a. 3-Hydroxyethylbacteriochlorophyllide a + NAD+ <=> Bacteriochlorophyllide a + NADH + H+ (R09055, EC 1.1.1.396). Catalysed by bacteriochlorophyllide a dehydrogenase: bchC (HKW67_08760).
  Bacteriochlorophyllide a <=> Geranylgeranyl bacteriochlorophyllide a. Geranylgeranyl diphosphate + Bacteriochlorophyllide a <=> Geranylgeranyl bacteriochlorophyllide a + Diphosphate (R11514, EC 2.5.1.133). Catalysed by chlorophyll/bacteriochlorophyll a synthase: chlG.
  Chlorophyllide <=> 3-Hydroxyethylchlorophyllide a. Chlorophyllide + H2O <=> 3-Hydroxyethylchlorophyllide a (R09059, EC 4.2.1.165). Catalysed by 3-vinyl bacteriochlorophyllide hydratase: bchF.
  3-Hydroxyethylchlorophyllide a <=> 3-Hydroxyethylbacteriochlorophyllide a. 3-Hydroxyethylchlorophyllide a + 2 Reduced ferredoxin + ATP + H2O + 2 H+ <=> 3-Hydroxyethylbacteriochlorophyllide a + 2 Oxidized ferredoxin + ADP + Orthophosphate (R09060, EC 1.3.7.15). Catalysed by 3,8-divinyl chlorophyllide a/chlorophyllide a reductase subunit Y: bchY; 3,8-divinyl chlorophyllide a/chlorophyllide a reductase subunit Z: bchZ.
  D-Fructose <=> D-Fructose 6-phosphate. ATP + D-Fructose <=> ADP + D-Fructose 6-phosphate (R00760, EC 2.7.1.4). Catalysed by fructokinase: HKW67_08290.
  (S)-3-Methyl-2-oxopentanoic acid + Enzyme N6-(lipoyl)lysine <=> [Dihydrolipoyllysine-residue (2-methylpropanoyl)transferase] S-(2-methylbutanoyl)dihydrolipoyllysine + CO2 (R04225, EC 1.2.4.4). Catalysed by 2-oxoisovalerate dehydrogenase E1 component: HKW67_09460, HKW67_21970.
  Enzyme N6-(dihydrolipoyl)lysine + NAD+ <=> Enzyme N6-(lipoyl)lysine + NADH + H+ (R07618, EC 1.8.1.4). Catalysed by dihydrolipoyl dehydrogenase: lpdA.

Other genes on the map
  HKW67_05320: pyruvate, phosphate dikinase [K01006; EC 2.7.9.1]
  plsX (HKW67_05845): phosphate acyltransferase [K03621; EC 2.3.1.274]

Name of this pathway: Biosynthesis of secondary metabolites - Gemmatimonas groenlandica
KEGG pathway ggr01110

Modules complete in this genome
  Lysine biosynthesis, DAP aminotransferase pathway, aspartate => lysine (M00527)
  Cysteine biosynthesis, serine => cysteine (M00021)
  Tryptophan biosynthesis, chorismate => tryptophan (M00023)
  Histidine biosynthesis, PRPP => histidine (M00026)
